Pathway: Chloroalkane and chloroalkene degradation - Bdellovibrio bacteriovorus 109J
KEGG pathway bbac00625
Organism: Bdellovibrio bacteriovorus 109J (Prokaryotes > Bacteria > Bdellovibrionota > Bdellovibrio)
Projected from a reference pathway through KEGG orthologs, so not all of it need apply to this organism.
Class: Metabolism > Xenobiotics biodegradation and metabolism

[Reactions]
  Chloroacetaldehyde => Chloroacetic acid. Chloroacetaldehyde + NAD+ + H2O <=> Chloroacetic acid + NADH + H+ (R05286, EC 1.2.1.3). Catalysed by aldehyde dehydrogenase (NAD+): EP01_07610.
  Chloroacetic acid => Glycolate. Chloroacetic acid + H2O <=> Glycolate + Hydrochloric acid (R05287, EC 3.8.1.2). Catalysed by 2-haloacid dehalogenase: EP01_06220.
  trans-3-Chloro-2-propene-1-ol => trans-3-Chloroallyl aldehyde. trans-3-Chloro-2-propene-1-ol + NAD+ <=> trans-3-Chloroallyl aldehyde + NADH + H+ (R05233, EC 1.1.1.1). Catalysed by S-(hydroxymethyl)glutathione dehydrogenase / alcohol dehydrogenase: EP01_14620; alcohol dehydrogenase, propanol-preferring: EP01_10195.
  trans-3-Chloroallyl aldehyde => trans-3-Chloroacrylic acid. trans-3-Chloroallyl aldehyde + H2O <=> trans-3-Chloroacrylic acid + 2 H+ (R05237, EC 1.2.1.3). Catalysed by aldehyde dehydrogenase (NAD+): EP01_07610.
  cis-3-Chloro-2-propene-1-ol => cis-3-Chloroallyl aldehyde. cis-3-Chloro-2-propene-1-ol + NAD+ <=> cis-3-Chloroallyl aldehyde + NADH + H+ (R05234, EC 1.1.1.1). Catalysed by S-(hydroxymethyl)glutathione dehydrogenase / alcohol dehydrogenase: EP01_14620; alcohol dehydrogenase, propanol-preferring: EP01_10195.
  cis-3-Chloroallyl aldehyde => cis-3-Chloroacrylic acid. cis-3-Chloroallyl aldehyde + H2O <=> cis-3-Chloroacrylic acid + 2 H+ (R05238, EC 1.2.1.3). Catalysed by aldehyde dehydrogenase (NAD+): EP01_07610.
